Flavonoid, isoflavonoid, and polyphenol metabolism in Streptococcus sanguinis SK353
Subsystem of AGORA2 Streptococcus sanguinis SK353, a genome-scale metabolic model of Streptococcus sanguinis SK353, version 2.01. It holds 15 reactions and 16 genes.

1. S-Adenosyl-L-methionine:zymosterol C-methyltransferase (AMZMT)
   S-Adenosyl-L-methionine + zymosterol ⇌ S-Adenosyl-L-homocysteine + Fecosterol + proton  (cytosol)
   Genes: HMPREF9388_RS07260 or WP_032914858.1

2. S-Adenosyl-L-methionine: Cycloartenol Methyltransferase (CARTNLMT)
   S-Adenosyl-L-methionine + Cycloartenol ⇌ 24-Methylenecycloartanol + S-Adenosyl-L-homocysteine + proton  (cytosol)
   Genes: WP_032914858.1 or HMPREF9388_RS07260

3. hydroxycinnamoyl-CoA:anthocyanidin 3,5-diglucoside 5-O-glucoside-6-O-hydroxycinnamoyltransferase (HCCOAHCLT)
   Caffeoyl-CoA + Pelargonidin 3,5-di-beta-D-glucoside ⇌ Coenzyme A + proton + Pelargonidin 3-glucoside 5-caffeoylglucoside  (cytosol)
   Genes: HMPREF9388_RS09745

4. hydroxycinnamoyl-CoA:anthocyanidin 3,5-diglucoside 5-O-glucoside-6-O-hydroxycinnamoyltransferase (HCCOAHCMLT)
   Caffeoyl-CoA + Delphinidin 3,5-diglucoside ⇌ Coenzyme A + Delphinidin 3-glucoside 5-caffoyl-glucoside + proton  (cytosol)
   Genes: HMPREF9388_RS09745

5. hydroxycinnamoyl-CoA:anthocyanidin 3,5-diglucoside 5-O-glucoside-6-O-hydroxycinnamoyltransferase (HCCOAHCT)
   4-coumaroyl-CoA(4-) + Pelargonidin 3,5-di-beta-D-glucoside ⇌ Pelargonidin 3-O-beta-D-glucoside 5-O-(6-coumaroyl-beta-D-glucoside) + Coenzyme A  (cytosol)
   Genes: HMPREF9388_RS09745

6. hydroxycinnamoyl-CoA:anthocyanidin 3,5-diglucoside 5-O-glucoside-6-O-hydroxycinnamoyltransferase (HCLCOAHCT)
   4-coumaroyl-CoA(4-) + Delphinidin 3,5-diglucoside ⇌ Delphinidin 3-O-beta-D-glucoside 5-O-(6-coumaroyl-beta-D-glucoside) + Coenzyme A  (cytosol)
   Genes: HMPREF9388_RS09745

7. hydroxycinnamoyl-CoA:anthocyanidin 3,5-diglucoside 5-O-glucoside-6-O-hydroxycinnamoyltransferase (HCMLCOAHCLT)
   Caffeoyl-CoA + Cyanin ⇌ Cyanidin 3-glucoside 5-caffeoylglucoside + Coenzyme A + proton  (cytosol)
   Genes: HMPREF9388_RS09745

8. hydroxycinnamoyl-CoA:anthocyanidin 3,5-diglucoside 5-O-glucoside-6-O-hydroxycinnamoyltransferase (HCMLCOAHCT)
   4-coumaroyl-CoA(4-) + Cyanin ⇌ Cyanidin 3-O-beta-D-glucoside 5-O-(6-coumaroyl-beta-D-glucoside) + Coenzyme A  (cytosol)
   Genes: HMPREF9388_RS09745

9. (R)-mandelate:NAD+ 2-oxidoreductase (MNDLTOR)
   Nicotinamide adenine dinucleotide + (R)-Mandelate ⇌ Benzoylformate + proton + Nicotinamide adenine dinucleotide - reduced  (cytosol)
   Genes: WP_002897547.1 or HMPREF9388_RS07705

10. (R)-(+)-Citronellal:NAD+ Oxidoreductase (RCTRNLOR)
   Water + Nicotinamide adenine dinucleotide + (R)-(+)-Citronellal ⇌ Citronellate + 2 proton + Nicotinamide adenine dinucleotide - reduced  (cytosol)
   Genes: HMPREF9388_RS07705 or WP_002897547.1

11. (S)-(-)-Citronellal:NAD+ Oxidoreductase (SCTRNLOR)
   Water + Nicotinamide adenine dinucleotide + (S)-3,7-Dimethyloct-6-enal ⇌ Citronellate + 2 proton + Nicotinamide adenine dinucleotide - reduced  (cytosol)
   Genes: HMPREF9388_RS07705 or WP_002897547.1

12. thiomorpholine-3-carboxylate:NADP+ 5,6-oxidoreductase (TMCOR)
   Nicotinamide adenine dinucleotide phosphate + Thiomorpholine 3-carboxylate ⇌ 3,4-Dehydrothiomorpholine-3-carboxylate + proton + Nicotinamide adenine dinucleotide phosphate - reduced  (cytosol)
   Genes: WP_002895552.1 or WP_002897611.1 or WP_002895223.1

13. thiomorpholine-3-carboxylate:NAD+ 5,6-oxidoreductase (TMRPNCOR)
   Nicotinamide adenine dinucleotide + Thiomorpholine 3-carboxylate ⇌ 3,4-Dehydrothiomorpholine-3-carboxylate + proton + Nicotinamide adenine dinucleotide - reduced  (cytosol)
   Genes: WP_002895223.1 or WP_002897611.1 or WP_002895552.1

14. violaxanthin-neoxanthin isomerase (epoxide-opening) (VXNTHNNI)
   Violaxanthin ⇌ Neoxanthin  (cytosol)
   Genes: WP_032915170.1 or HMPREF9388_RS05480 or WP_002897234.1 or WP_002893724.1 or WP_002898745.1 or WP_002898316.1 or WP_032915071.1 or WP_002898970.1

15. violaxanthin-neoxanthin isomerase (epoxide-opening) (VXTHNNXI)
   9-cis-Neoxanthin ⇌ 9-cis-Violaxanthin  (cytosol)
   Genes: WP_002898970.1 or WP_032915071.1 or WP_002898745.1 or WP_002898316.1 or WP_002893724.1 or HMPREF9388_RS05480 or WP_002897234.1 or WP_032915170.1

Genes: HMPREF9388_RS07260, WP_032914858.1, HMPREF9388_RS09745, WP_002897547.1, HMPREF9388_RS07705, WP_002895552.1, WP_002897611.1, WP_002895223.1, WP_032915170.1, HMPREF9388_RS05480, WP_002897234.1, WP_002893724.1, WP_002898745.1, WP_002898316.1, WP_032915071.1, WP_002898970.1